1-Acyl-sn-glycero-3-phosphoethanolamine (N-C18:0) metabolism (SMP0691923)

Organism: Aquifex aeolicus
Category: Metabolite Pathway / Metabolic
Propagated by homology from SMP0653491

Description
The metabolism of 1-Acyl-sn-glycero-3-phosphoethanolamine compounds represents a tightly coordinated sequence of biosynthetic and degradative processes that connect lipid metabolism with central carbon pathways such as glycolysis. The pathway typically begins with the formation of glycerol 3-phosphate, generated through the NADPH-dependent reduction of dihydroxyacetone phosphate (DHAP) by glycerol-3-phosphate dehydrogenase, linking the lipid pathway to glycolytic intermediates. This glycerol 3-phosphate then serves as a foundational scaffold for phospholipid biosynthesis. In the first acylation step, glycerol-3-phosphate acyltransferase transfers an acyl group from a corresponding acyl-CoA (such as lauroyl-, myristoyl-, or palmitoyl-CoA) to the sn-1 position, producing a lysophosphatidic acid (LysoPA) species. A second acyl chain, typically unsaturated, is added at the sn-2 position by 1-acylglycerol-3-phosphate O-acyltransferase, forming a fully acylated phosphatidic acid (PA). This PA is then activated by CDP-diglyceride synthetase using cytidine triphosphate (CTP) to yield CDP-diacylglycerol (CDP-DG), a key intermediate in the biosynthesis of phospholipids. Through the action of phosphatidylserine synthase, L-serine is incorporated to form phosphatidylserine (PS), which is subsequently decarboxylated by phosphatidylserine decarboxylase to produce phosphatidylethanolamine (PE). This PE can then undergo N-acylation of its ethanolamine headgroup, catalyzed by phospholipase A1, which transfers an additional acyl group (often saturated) from an acyl-CoA to form 1-Acyl-sn-glycero-3-phosphoethanolamine (N-acyl-PE). At this point, the N-acyl-PE molecule may function as a membrane-associated signaling or structural lipid. However, it can also be routed back into central metabolism. Glycerophosphoryl diester phosphodiesterase hydrolyzes the compound to yield 1-acyl-sn-glycerol 3-phosphate, ethanolamine, and a proton. The liberated ethanolamine is further catabolized by ethanolamine ammonia-lyase, which converts it into acetaldehyde and ammonia. Acetaldehyde is then oxidized by acetaldehyde dehydrogenase in the presence of NAD⁺ and Coenzyme A to form acetyl-CoA, a core metabolic intermediate that feeds directly into the TCA cycle or glycolysis via the acetyl-CoA.